Gut microbiome atlas model msp_0774: Sphingolipid metabolism
Organism: Prevotella sp. CAG:1058 (metagenomic species pangenome msp_0774)
6 reactions.
The model file names no subsystems; reactions are grouped by the subsystem or pathway that their identifiers have in BiGG, VMH, KEGG or MetaCyc, so a group may be only a fragment of its pathway.

- H2O + LacCer => beta D-Galactose + Glucocerebroside in the cytosol. beta-D-Galactosyl-1,4-beta-D-glucosylceramide galactohydrolase (EC 3.2.1.23), no gene assigned.
- H2O + Glucocerebroside => D-Glucose + Ceramide in the cytosol. D-Glucosyl-N-acylsphingosine glucohydrolase (EC 3.2.1.45), no gene assigned.
- H2O + GM4 => Neu5Ac + Cerebroside in the cytosol. Acylneuraminyl hydrolase (EC 3.2.1.18), no gene assigned.
- H2O + Sulfatide => Sulfate + H+ + Cerebroside in the cytosol. Sulfatide sulfohydrolase (EC 3.1.6.1, 3.1.6.8), no gene assigned.
- H2O + LacCer => Galactose + Glucocerebroside in the cytosol. beta-D-Galactosyl-1,4-beta-D-glucosylceramide galactohydrolase (EC 3.2.1.23), no gene assigned.
- H2O + Digalactosylceramide => Galactose + Cerebroside in the cytosol. Digalactosylceramide galactohydrolase (EC 3.2.1.22), no gene assigned.